Model Exported from COBRA Toolbox (emilpaulitz/PCM): MetaCyc:L-tryptophan biosynthesis
Organism: an organism or community that the file does not name
6 reactions and 11 genes.

reaction | equation | compartment | EC | gene rule | PMID
R00986: Chorismate pyruvate-lyase (amino-accepting) | Glutamine + Chorismate => Pyruvate + Glutamate + H+, proton + Anthranilate | chloroplast | 4.1.3.27 | (At3g55870 and ATZin9_2G30110 and ATZin9_5G56190) or (At5g05730 and ATZin9_2G30110 and ATZin9_5G56190) | -
R02340: (1S,2R)-1-C-(indol-3-yl)glycerol 3-phosphate D-glyceraldehyde-3-phosphate-lyase | Indoleglycerol phosphate <=> 2 H+, proton + Glyceraldehyde 3-phosphate + Indole | chloroplast | 4.2.1.20, 4.1.2.8 | (ATZin9_3G49900 and ATZin9_4G34570) or (ATZin9_3G49900 and ATZin9_5G53250) | -
R03509: N-(5-Phospho-beta-D-ribosyl)anthranilate ketol-isomerase | 3 H+, proton + N-(5-Phospho-D-ribosyl)anthranilate => 1-(2-Carboxyphenylamino)-1-deoxy-D-ribulose 5-phosphate | chloroplast | 5.3.1.24 | ATZin9_1G36120 or ATZin9_5G14360 | -
R03508: 1-(2-Carboxyphenylamino)-1-deoxy-D-ribulose-5-phosphate carboxy-lyase(cyclizing) | 1-(2-Carboxyphenylamino)-1-deoxy-D-ribulose 5-phosphate => H2O, water + CO2, carbon dioxide + Indoleglycerol phosphate | chloroplast | 4.1.1.48 | ATZin9_2G14210 | -
R00674: L-serine hydro-lyase (adding indole; L-tryptophan-forming) | Serine + Indole => H2O, water + L-Tryptophan | chloroplast | 4.2.1.20 | (ATZin9_3G49900 and ATZin9_4G34570) or (ATZin9_3G49900 and ATZin9_5G53250) | -
R01073: N-(5-Phospho-D-ribosyl)anthranilate:pyrophosphate phosphoribosyl-transferase | Diphosphate, Pyrophosphate + N-(5-Phospho-D-ribosyl)anthranilate <=> Anthranilate + 5-Phosphoribosyl 1-pyrophosphate | chloroplast | 2.4.2.18 | ATZin9_5G25600 | -

Genes: ATZin9_3G49900, ATZin9_4G34570, ATZin9_5G53250, At3g55870, ATZin9_2G30110, ATZin9_5G56190, At5g05730, ATZin9_5G25600, ATZin9_2G14210, ATZin9_1G36120, ATZin9_5G14360